1238993.3 (emmamglass/Bacterial_Pathogens_GENRE_Database): Selenocompound metabolism
Organism: Mycoplasmoides pneumoniae M129-B7
5 reactions and 8 genes.
The model file names no subsystems; reactions are grouped by the subsystem or pathway that their identifiers have in BiGG, VMH, KEGG or MetaCyc, so a group may be only a fragment of its pathway.
Gene identifiers with a prefix, such as mkn:MKAN_27165, appear to be sequence matches in KEGG and can belong to other species.

- 3 NADPH + Selenite + 4 H+ <-> 3 NADP + Selenide + 3 H2O in the cytosol. Hydrogen selenide:NADP+ oxidoreductase (EC 1.8.1.-, 1.8.1.9), encoded by mkn:MKAN_27165 or mpn:MPN240.
- Selenocysteine + AH2 <-> L-Alanine + Selenide + A in the cytosol. CHLREDRAFT_179884 aminotransferase-like protein [SP:A8JGE3_CHLRE] (EC 4.4.1.16), encoded by mpn:MPN487.
- Methylselenic acid + 2 NADPH + 3 H+ <-> Methaneselenol + 2 H2O + 2 NADP in the cytosol. methaneselenol:NADP+ oxidoreductase (EC 1.8.1.9), encoded by mkn:MKAN_27165 or mpn:MPN240.
- Selenate + ATP <-> PPi + Adenylylselenate in the cytosol. ATP:selenate adenylyltransferase (EC 2.7.7.4), encoded by noa:BKM31_10935 or ppse:BN5_3491 or alus:STSP2_01044 or bsym:CIT39_26695.
- ATP + 2 H+ + Selenomethionine + tRNA(Met) <-> Selenomethionyl-tRNA(Met) + PPi + AMP in the cytosol. Selenomethionine:tRNAMet ligase (AMP-forming) (EC 6.1.1.10), encoded by mpn:MPN023.